One subsystem of BiGGr 562_19131, a genome-scale metabolic model of Escherichia coli (genome 562.19131): 9 reactions and 9 genes.
The model file names no subsystems; reactions are grouped by the subsystem or pathway that their identifiers have in BiGG, VMH, KEGG or MetaCyc, so a group may be only a fragment of its pathway.

- cytidine + GTP(4-) => cytidine 5'-monophosphate(2-) + GDP(3-) + hydron in the cytosol. cytidine kinase (GTP), encoded by OLBINIAE_01859.
- 2'-deoxyuridine + phosphate <=> 2-deoxy-alpha-D-ribose 1-phosphate(2-) + uracil in the cytosol. deoxyuridine phosphorylase, encoded by OLBINIAE_04214 or OLBINIAE_04212.
- 2'-deoxyadenosine + phosphate <=> 2-deoxy-alpha-D-ribose 1-phosphate(2-) + adenine in the cytosol. purine-nucleoside phosphorylase (Deoxyadenosine), encoded by OLBINIAE_04212.
- ATP(4-) + uridine => ADP(3-) + hydron + uridine 5'-monophosphate(2-) in the cytosol. uridine kinase (ATP:Uridine), encoded by OLBINIAE_01859.
- GTP(4-) + H2O => guanosine 5'-monophosphate(2-) + hydron + diphosphate(3-) in the cytosol. Nucleoside triphosphate pyrophosphorylase (gtp), encoded by OLBINIAE_04093 or OLBINIAE_01087.
- ADP-D-ribose(2-) + H2O => adenosine 5'-monophosphate(2-) + 2 hydron + D-ribofuranose 5-phosphate(2-) in the cytosol. ADPribose diphosphatase, encoded by OLBINIAE_00372 or OLBINIAE_00705.
- H2O + ITP(4-) => hydron + IMP(2-) + diphosphate(3-) in the cytosol. Nucleoside triphosphate pyrophosphorylase (itp), encoded by OLBINIAE_00892.
- H2O + XTP(4-) => hydron + diphosphate(3-) + 5'-xanthylate(2-) in the cytosol. Nucleoside triphosphate pyrophosphorylase (xtp), encoded by OLBINIAE_00892.
- ATP(4-) + pyridoxaminium(1+) => ADP(3-) + hydron + pyridoxamine 5'-phosphate(1-) in the cytosol. pyridoxamine kinase, encoded by OLBINIAE_01454.

Subsystem: Nucleotide Metabolism